Drug metabolism - other enzymes in Citrobacter portucalensis (metagenomic species pangenome msp_0626)
Subsystem of Gut microbiome atlas model msp_0626, a genome-scale metabolic model of Citrobacter portucalensis (metagenomic species pangenome msp_0626). It holds 11 reactions.
The model file names no subsystems; reactions are grouped by the subsystem or pathway that their identifiers have in BiGG, VMH, KEGG or MetaCyc, so a group may be only a fragment of its pathway.

reaction | equation | compartment | EC | gene rule | PMID
5'-deoxy-5-fluorocytidine aminohydrolase | NH3 + Doxifluridine => H2O + H+ + 5'-Deoxy-5-fluorocytidine | cytosol | 3.5.4.5 | - | -
5,6-dihydro-5-fluorouracil amidohydrolase | H2O + 5-Fluorodihydrouracil => H+ + 2-Fluoro-3-ureidopropionic acid | cytosol | 3.5.2.2 | - | -
5-fluorouridine:phosphate alpha-D-ribosyltransferase | Ribose 1-phosphate + 5-FU <=> Phosphate + H+ + 5-Fluorouridine | cytosol | 2.4.2.3 | - | -
ATP:5-fluorouridine 5'-phosphotransferase | ATP + 5-Fluorouridine <=> ADP + 5-Fluorouridine monophosphate | cytosol | 2.7.1.48 | - | -
5-fluorouridine monophosphate:diphosphate | PRPP + 5-FU => PPi + 5-Fluorouridine monophosphate | cytosol | 2.4.2.10 | - | -
6-thioinosine 5'-monophosphate:diphosphate | PRPP + Mercaptopurine <=> PPi + 6-Thioinosine 5'-monophosphate | cytosol | 2.4.2.8 | - | -
6-thioinosine 5'-monophosphate:NAD+ oxidoreductase | H2O + NAD + 6-Thioinosine 5'-monophosphate <=> NADH + H+ + 6-Thioxanthine 5'-monophosphate | cytosol | 1.1.1.205 | - | -
6-methylthiopurine 5'-monophosphate ribonucleotide:diphosphate | PRPP + 6-Methylmercaptopurine => PPi + 6-Methylthioinosine-5'-monophosphate | cytosol | 2.4.2.8 | - | -
6-thioguanosine monophosphate:diphosphate | PRPP + Thioguanine <=> PPi + 6-Thioguanosine monophosphate | cytosol | 2.4.2.8 | - | -
6-thioxanthine 5'-monophosphate:L-glutamine amido-ligase | PPi + AMP + L-Glutamate + H+ + 6-Thioguanosine monophosphate => H2O + ATP + L-Glutamine + 6-Thioxanthine 5'-monophosphate | cytosol | 6.3.5.2 | - | -
SN38 glucuronide glucuronosohydrolase | H2O + SN-38G => Glucuronate + SN-38 | cytosol | 3.2.1.31 | - | -